De Novo Triacylglycerol Biosynthesis TG(20:4(8Z,11Z,14Z,17Z)/20:3(8Z,11Z,14Z)/22:5(7Z,10Z,13Z,16Z,19Z)) (SMP0141631)

Organism: Mus musculus
Category: Metabolite Pathway / Metabolic

Summary:
A triglyceride (TG, triacylglycerol, TAG, or triacylglyceride) is an ester derived from glycerol and three fatty acids. Triglycerides are the main constituents of body fat in humans and other animals, as well as vegetable fat. They are also present in the blood to enable the bidirectional transference of adipose fat and blood glucose from the liver, and are a major component of human skin oils. (Wikipedia) De novo biosynthesis of triglycerides is also known as the phosphatidic acid pathway, and it is mainly associated with the liver and adipose tissue. All membrane-localized enzymes are coloured dark green in the image. First, dihydroxyacetone phosphate (or glycerone phosphate) from glycolysis is used by the cytosolic enzyme glycerol-3-phosphate dehydrogenase [NAD(+)] to synthesize sn-glycerol 3-phosphate. Second, the mitochondrial outer membrane enzyme glycerol-3-phosphate acyltransferase esterifies an acyl-group to the sn-1 position of sn-glycerol 3-phosphate to form 1-acyl-sn-glycerol 3-phosphate (lysophosphatidic acid or LPA). The next three steps are localized to the endoplasmic reticulum membrane. The enzyme 1-acyl-sn-glycerol-3-phosphate acyltransferase converts LPA into phosphatidic acid (1,2-diacyl-sn-glycerol 3-phosphate) by esterifying an acyl-group to the sn-2 position of the glycerol backbone. Next, magnesium-dependent phosphatidate phosphatase catalyzes the conversion of phosphatidic acid into diacylglycerol. Last, the enzyme diacylglycerol O-acyltransferase synthesizes triacylglycerol from diacylglycerol and a fatty acyl-CoA.

Reactions among these elements:
1. Dihydroxyacetone phosphate + NADH => Glycerol 3-phosphate + NAD; enzyme: Glycerol-3-phosphate dehydrogenase [NAD(+)], cytoplasmic (Gpd1)
2. Eicosatetraenoyl-CoA + Glycerol 3-phosphate => Coenzyme A + LysoPA(20:4(8Z,11Z,14Z,17Z)/0:0); enzyme: Glycerol-3-phosphate acyltransferase (Gpam)
3. LysoPA(20:4(8Z,11Z,14Z,17Z)/0:0) + Dihomo-γ-Linolenoyl-CoA => Coenzyme A + PA(20:4(8Z,11Z,14Z,17Z)/20:3(8Z,11Z,14Z)); enzyme: 1-Acyl-sn-glycerol-3-phosphate acyltransferase
4. PA(20:4(8Z,11Z,14Z,17Z)/20:3(8Z,11Z,14Z)) + Water => DG(20:4(8Z,11Z,14Z,17Z)/20:3(8Z,11Z,14Z)/0:0) + Phosphate; enzyme: Phosphatidate phosphatase
5. DG(20:4(8Z,11Z,14Z,17Z)/20:3(8Z,11Z,14Z)/0:0) + Clupanodonoyl-CoA => TG(20:4(8Z,11Z,14Z,17Z)/20:3(8Z,11Z,14Z)/22:5(7Z,10Z,13Z,16Z,19Z)) + Coenzyme A; enzyme: Diacylglycerol O-acyltransferase

Proteins:
Glycerol-3-phosphate dehydrogenase [NAD(+)], cytoplasmic (Gpd1, P13707); Glycerol-3-phosphate dehydrogenase [NAD(+)], cytoplasmic (Gpd1, Q5DTS5); Glycerol-3-phosphate acyltransferase; 1-acyl-sn-glycerol-3-phosphate acyltransferase

Genes in the diagram:
Gpam, Agpat1, Lpin1, Dgat1

Metabolites:
Clupanodonoyl-CoA; Coenzyme A; DG(20:4(8Z,11Z,14Z,17Z)/20:3(8Z,11Z,14Z)/0:0); Dihomo-γ-Linolenoyl-CoA; Dihydroxyacetone phosphate; Eicosatetraenoyl-CoA; Glycerol 3-phosphate; Hydrogen Ion; LysoPA(20:4(8Z,11Z,14Z,17Z)/0:0); NAD; NADH; PA(20:4(8Z,11Z,14Z,17Z)/20:3(8Z,11Z,14Z)); Phosphate; TG(20:4(8Z,11Z,14Z,17Z)/20:3(8Z,11Z,14Z)/22:5(7Z,10Z,13Z,16Z,19Z)); Water

References:
PMID 3027100, PMID 3755721, PMID 3015943, PMID 1721057, PMID 16682971, PMID 16141072, PMID 9299423, PMID 14656967, PMID 15367102, PMID 11792863, PMID 11138012, PMID 9789